ModelinRefCondition_phllqne_c (bgoli/cbmpy-dev): Terpenoid backbone biosynthesis
Organism: an organism or community that the file does not name
3 reactions.
The model file names no subsystems; reactions are grouped by the subsystem or pathway that their identifiers have in BiGG, VMH, KEGG or MetaCyc, so a group may be only a fragment of its pathway.

reaction | equation | compartment | EC | gene rule | PMID
2C-methyl-D-erythritol 2,4 cyclodiphosphate dehydratase | NADPH + 2-C-methyl-D-erythritol 2,4-cyclodiphosphate → H2O + NADP+ + 1-hydroxy-2-methyl-2-(E)-butenyl 4-diphosphate | cytosol | - | - | -
1-hydroxy-2-methyl-2-(E)-butenyl 4-diphosphate reductase (ipdp) | H+ + NADPH + 1-hydroxy-2-methyl-2-(E)-butenyl 4-diphosphate → H2O + NADP+ + Isopentenyl diphosphate | cytosol | 1.17.1.2 | - | -
1-hydroxy-2-methyl-2-(E)-butenyl 4-diphosphate reductase (dmpp) | H+ + NADPH + 1-hydroxy-2-methyl-2-(E)-butenyl 4-diphosphate → H2O + NADP+ + Dimethylallyl diphosphate | cytosol | 1.17.1.2 | - | -